One subsystem of no_parentheses (marichards/methanococcus), a genome-scale metabolic model of an organism or community that the file does not name: 17 reactions and 4 genes.

- Acetyl-CoA + 2-Oxoglutarate <-> H + CoA + trans-homoaconitate in the cytoplasm. alpha-ketoglutarate:CoA ligase (EC 4.1.3.-), encoded by mmp0153.
- H2O + trans-homoaconitate <-> S-homocitrate in the cytoplasm. trans-homoaconitate hydrolase, no gene assigned.
- S-homocitrate <-> H2O + cis-Homoaconitate in the cytoplasm. (S)-homocitrate dehydratase, no gene assigned.
- H2O + cis-Homoaconitate <-> threo-isohomocitrate in the cytoplasm. cis-homoaconitate hydrolase, encoded by mmp1480 and mmp0381.
- NAD + threo-isohomocitrate <-> CO2 + NADH + 2-oxohexanedioic_acid in the cytoplasm. threo-isohomocitrate dehydrogenase, encoded by mmp0880.
- Acetyl-CoA + H2O + 2-oxohexanedioic_acid <-> H + CoA + (R)-(homo)2citrate in the cytoplasm. alpha-ketoadipate:CoA ligase, encoded by mmp0153.
- (R)-(homo)2citrate <-> H2O + cis-(homo)2aconitate in the cytoplasm. (R)-(homo)2citrate dehydratase (EC 4.2.1.114), encoded by mmp1480 and mmp0381.
- H2O + cis-(homo)2aconitate <-> (-)threo-iso(homo)2citrate in the cytoplasm. cis-(homo)2aconitate hydrolase (EC 4.2.1.114), encoded by mmp1480 and mmp0381.
- NAD + (-)threo-iso(homo)2citrate <-> CO2 + NADH + 2-oxoheptanedioic_acid in the cytoplasm. threo-iso(homo)2citrate dehydrogenase, encoded by mmp0880.
- Acetyl-CoA + H2O + 2-oxoheptanedioic_acid <-> H + CoA + (R)-(homo)3citrate in the cytoplasm. alpha-ketopimelate:CoA ligase, encoded by mmp0153.
- (R)-(homo)3citrate <-> H2O + cis-(homo)3aconitate in the cytoplasm. (R)-(homo)3citrate dehydratase (EC 4.2.1.114), encoded by mmp1480 and mmp0381.
- H2O + cis-(homo)3aconitate <-> (-)threo-iso(homo)3citrate in the cytoplasm. cis-(homo)3aconitate hydrolase (EC 4.2.1.114), encoded by mmp1480 and mmp0381.
- NAD + (-)threo-iso(homo)3citrate <-> CO2 + NADH + 2-Oxosuberate in the cytoplasm. threo-iso(homo)3citrate dehydrogenase, encoded by mmp0880.
- H + 2-Oxosuberate <-> CO2 + 7-oxoheptanoic_acid in the cytoplasm. rxn11855, no gene assigned.
- H + NADH + L-Cysteine + 7-oxoheptanoic_acid <-> NAD + L-Serine + 7-mercaptoheptanoic_acid in the cytoplasm. 7-mercaptoheptanoate synthase, no gene assigned.
- L-Threonine + ATP + 7-mercaptoheptanoic_acid <-> H + Phosphate + ADP + 7-mercaptoheptanoylthreonine in the cytoplasm. 7-mercaptoheptanoylthreonine synthase, no gene assigned.
- ATP + 7-mercaptoheptanoylthreonine <-> ADP + HTP in the cytoplasm. Coenzyme B synthase (EC 2.7.1.-), no gene assigned.

Genes: mmp0153, mmp1480, mmp0381, mmp0880

Subsystem: Coenzyme B Biosynthesis